Published model iJN746: Nucleotides
Organism: Pseudomonas putida KT2440
1 reaction and 2 genes.
The model file names no subsystems; reactions are grouped by the subsystem or pathway that their identifiers have in BiGG, VMH, KEGG or MetaCyc, so a group may be only a fragment of its pathway.

1. sulfate adenylyltransferase (SADT), EC 2.7.7.4
   ATP + H+ + Sulfate → Adenosine 5'-phosphosulfate + Diphosphate  (cytosol)
   Genes: PP_1303 and PP_1304